Results_151015_negative_control_0.25_iMM904_NADcorrected_1127_FTHFLm_g_m_n_c (tlawrence3/Tasmanian-Devil): Quinone Biosynthesis
Organism: Saccharomyces cerevisiae S288C
9 reactions and 9 genes.
The model file names no subsystems; reactions are grouped by the subsystem or pathway that their identifiers have in BiGG, VMH, KEGG or MetaCyc, so a group may be only a fragment of its pathway.

1. S adenosyl L methionine3 hexaprenyl 4 5 dihydroxylate O methyltransferase  mitochondrial (R_3DH5HPBMTm), EC 2.1.1.114
   3 Hexaprenyl 4 5 dihydroxybenzoate + S Adenosyl L methionine → 3 Hexaprenyl 4 hydroxy 5 methoxybenzoate + S Adenosyl L homocysteine  (mitochondrion)
   Genes: COQ3 [YOL096C] and COQ4 [YDR204W] and COQ5 [YML110C] and COQ6 [YGR255C] and CAT5 [YOR125C] and COQ8 [YGL119W] and COQ9 [YLR201C]

2. 3 Hexaprenyl 4 hydroxy 5 methoxybenzoate decarboxylase  mitochondrial (R_3HPH5MBDCm), EC 4.1.1
   3 Hexaprenyl 4 hydroxy 5 methoxybenzoate → 2 Hexaprenyl 6 methoxyphenol + CO2  (mitochondrion)

3. 2 Hexaprenyl 6 methoxyphenol monooxygenase  mitochondrial (R_2HP6MPMOm)
   2 Hexaprenyl 6 methoxyphenol → 2 Hexaprenyl 6 methoxy 1 4 benzoquinone  (mitochondrion)
   Genes: COQ3 [YOL096C] and COQ4 [YDR204W] and COQ5 [YML110C] and COQ6 [YGR255C] and CAT5 [YOR125C] and COQ8 [YGL119W] and COQ9 [YLR201C]

4. 2 hexaprenyl 6 methoxy 1 4 benzoquinone methyltransferase  mitochondrial (R_2HPMBQMTm)
   2 Hexaprenyl 6 methoxy 1 4 benzoquinone + S Adenosyl L methionine → 2 hexaprenyl 3 methyl 6 methoxy 1 4 benzoquinone + S Adenosyl L homocysteine  (mitochondrion)
   Genes: COQ3 [YOL096C] and COQ4 [YDR204W] and COQ5 [YML110C] and COQ6 [YGR255C] and CAT5 [YOR125C] and COQ8 [YGL119W] and COQ9 [YLR201C]

5. 2 hexaprenyl 3 methyl 6 methoxy 1 4 benzoquinone monooxygenase  mitochondrial (R_2HPMMBQMOm)
   2 hexaprenyl 3 methyl 6 methoxy 1 4 benzoquinone → 2 hexaprenyl 3 methyl 5 hydroxy 6 methoxy 1 4 benzoquinone  (mitochondrion)
   Genes: COQ3 [YOL096C] and COQ4 [YDR204W] and COQ5 [YML110C] and COQ6 [YGR255C] and CAT5 [YOR125C] and COQ8 [YGL119W] and COQ9 [YLR201C]

6. 2 hexaprenyl 3 methyl 5 hydroxy 6 methoxy 1 4 benzoquinone methyltransferase  mitochondrial (R_2HMHMBQMTm)
   2 hexaprenyl 3 methyl 5 hydroxy 6 methoxy 1 4 benzoquinone + S Adenosyl L methionine → S Adenosyl L homocysteine + Ubiquinone_6  (mitochondrion)
   Genes: COQ3 [YOL096C] and COQ4 [YDR204W] and COQ5 [YML110C] and COQ6 [YGR255C] and CAT5 [YOR125C] and COQ8 [YGL119W] and COQ9 [YLR201C]

7. 3 Hexaprenyl 4 5 dihydroxybenzoate hydroxylase  mitochondrial (R_3OPHB5Hm)
   3 Hexaprenyl 4 hydroxybenzoate → 3 Hexaprenyl 4 5 dihydroxybenzoate  (cytosol)

8. Trans pentaprenyltranstransferase  mitochondrial (R_PPTTm), EC 2.5.1.-
   Isopentenyl_diphosphate + all trans Pentaprenyl diphosphate → all trans Hexaprenyl diphosphate  (mitochondrion)
   Genes: COQ1 [YBR003W]

9. Hydroxybenzoate octaprenyltransferase  mitochondrial (R_HBZOPT6m), EC 2.5.1.39
   4_Hydroxybenzoate + all trans Hexaprenyl diphosphate → 3 Hexaprenyl 4 hydroxybenzoate  (mitochondrion)
   Genes: COQ2 [YNR041C]

Genes: COQ3, COQ4, COQ5, COQ6, CAT5, COQ8, COQ9, COQ2, COQ1